Path2Models BMID000000141196: Lipopolysaccharide biosynthesis
Organism: Frankia sp. (strain CcI3)
1 reaction and 2 genes.
The model assigns no subsystems; reactions are grouped by the KEGG pathway of their KEGG reaction, so a group may be only a fragment of its pathway. Arrows are two-way because the pipeline did not curate directions.

1. R05146, EC 2.3.1.-
   (KDO)2-(lauroyl)-lipid IVA + holo-[acyl-carrier protein] <-> a dodecanoyl-[acp] + (KDO)2-lipid IVA  (intracellular)
   Genes: Francci3_1363 or MetaCyc_GI1F_1392_MONOMER
   KEGG R05146